One subsystem of kaleta_new (LewisLabUCSD/celegans_reconciliation), a genome-scale metabolic model of Caenorhabditis elegans: 7 reactions and 18 genes.

reaction | equation | compartment | EC | gene rule | PMID
RXN 8635 c | Hydrogen peroxide → 2 H2O + betanidin + betanidin quinone | cytosol | 1.11.1.7 | (pxn-2) or (T22E5.6) or (F47B8.10) or (hpx-2) or (pxn-1) or (R08F11.7) or (srd-72) or (srd-71) or (C46A5.4) or (T06D8.10) or (skpo-1) or (mlt-7) or (pho-14) or (K10B4.1) | -
RXN 8635 m | Hydrogen peroxide → 2 H2O + betanidin + betanidin quinone | mitochondrion | 1.11.1.7 | (T06D8.10) or (mlt-7) or (rpb-7) | -
RXN 8635 n | Hydrogen peroxide → 2 H2O + betanidin + betanidin quinone | nucleus | 1.11.1.7 | (R08F11.7) or (C46A5.4) | -
RXN909 321 c | H+ + Nicotinamide adenine dinucleotide phosphate - reduced + O2 → Hydrogen peroxide + Nicotinamide adenine dinucleotide phosphate | cytosol | - | (bli-3) or (duox-2) | -
Peroxidase | Hydrogen peroxide + reduced electron acceptor ⇌ 2 H2O + oxidized electron acceptor | mitochondrion | 1.11.1.7 | (T06D8.10) or (mlt-7) or (rpb-7) | -
Peroxidase | Hydrogen peroxide + reduced electron acceptor ⇌ 2 H2O + oxidized electron acceptor | nucleus | 1.11.1.7 | (skpo-3) or (R08F11.7) or (C46A5.4) | -
Peroxidase | Hydrogen peroxide + reduced electron acceptor ⇌ 2 H2O + oxidized electron acceptor | cytosol | 1.11.1.7 | (skpo-3) or (pxn-2) or (T22E5.6) or (F47B8.10) or (hpx-2) or (pxn-1) or (R08F11.7) or (srd-72) or (srd-71) or (C46A5.4) or (T06D8.10) or (skpo-1) or (mlt-7) or (pho-14) or (K10B4.1) | -

Genes: pxn-2, T22E5.6, F47B8.10, hpx-2, pxn-1, R08F11.7, srd-72, srd-71, C46A5.4, T06D8.10, skpo-1, mlt-7, pho-14, K10B4.1, rpb-7, bli-3, duox-2, skpo-3

Subsystem: oxidization of an electron acceptor